SRR9220210.asm1 (Gibbons-Lab/2021_microbiome_course_data): Exchange and demand reactions
Organism: an organism or community that the file does not name
267 reactions.

Boundary reactions, cytosol, leaves the system: 2-Octaprenyl-6-hydroxyphenol; 4-hydroxy-5-methyl-3(2H)-furanone; Lipoate (protein bound).

Boundary reactions, extracellular space, both ways: (R)-Propane-1,2-diol; (S)-Propane-1,2-diol; 1,4-alpha-D-glucan; 2,5-diketo-D-gluconate; 2-Dehydro-D-gluconate; 2 hydroxy 3 methyl butanoate; 2 hydroxy 3 methyl pentanoate; 2 Hydroxymethyl phenol; N 2 methyl 3 5 dinitrophenyl 4 methyl 3 5 dinitroaniline; 2 methylpropanoic acid; 2-Phosphoglycolate; 3,4-Dihydroxybenzoate; N N bis 3 5 dinitrotolyl amine; 3-Methylbutanoic acid; 3 methylbutanoic acid; 4-Aminobutanoate; 4-Aminobenzoate; 4-aminobenzoyl-glutamate; 4-Amino-5-hydroxymethyl-2-methylpyrimidine; 4-Hydroxy-benzyl alcohol; 4-Hydroxybenzoate; Trans 4 Hydroxy L proline; 4 Oxopentanoate; 5-Aminopentanoate; 5'-deoxyribose; L-alanine-L-glutamate; L-Cysteate; 4-aminobenzoate-glutamate; L Arabinitol; Acetate; Acetoacetate; Acetaldehyde; N-Acetyl-D-glucosamine; N-Acetyl-D-mannosamine; N-Acetylmuramate; N-Acetylneuraminate; R Acetoin; Acetamide; Adenine; Adenosine; Beta-Alanine; Ala L asp L; Ala L glu L; Ala-L-Thr-L; D-Alanine; L-Alanine; Ala-Gln; Ala-His; Ala-Leu; D-Alanyl-D-alanine; L-alanylglycine; N-Acetyl-D-glucosamine(anhydrous)N-Acetylmuramic acid; L-Arabinose; Arbutin; L-Arginine; L-Ascorbate; L-Asparagine; L-Aspartate; Biotin; Butyrate (n-C4:0); Benzoate; Calcium; Cellulose (n=4 repeating units); Cellobiose; Cys Gly; Choline; Choline sulfate; N,N'-diacetylchitobiose; Citrate; Chloride; Carboxymycobactin T (R=8 carbon, final carbon is carboxyl group); CO2; Coenzyme A; Co2+; L-Carnitine; Copper; Cu+; L-Cysteine; Cytidine; 2,3-dihydroxybenzoate; Diacetylchitobiose; Deoxyadenosine; Deoxycytidine; Dextrin; Deoxyguanosine; Dihydroxyacetone; Deoxyinosine; Deoxyribose; Deoxyuridine; Enterochelin; Ethanolamine; Fe2+; Iron (Fe3+); Fe(III)dicitrate; Ferrypyoverdine P putida KT2440 specific; Fe-enterobactin; Folate; Formate; D-Fructose; Fumarate; Sn-Glycero-3-phosphocholine; Glycerophosphoglycerol; Sn-Glycero-3-phospho-1-inositol; Glycerophosphoserine; Beta D-Galactose; D-Galactose; D-Galactarate; D-Galactonate; D Galactarate; Galactomannan(n=4 repeat units mannose, alpha-1,4 man); Galactomannan(n=6 repeat units mannose, alpha-1,4 man); Galactitol; D-Galacturonate; D-Glucosamine; D-Glucose; Alpha D-glucose; D Gluconate; D-Glucarate; D-Glucuronate; L-Glutamine; L-Glutamate; Beta-1,3/1,4-glucan (Barley, n=4, Glc beta1->3,4 Glc); Beta-1,3/1,4-glucan (Barley, n=6, Glc beta1->3,4 Glc); Gly asn L; Gly asp L; Gly-Cys; Glycine; Gly-Gln; Gly glu L; Gly-Leu; Gly-Met; Gly-Phe; Gly pro L C7H12N2O3; Gly-Tyr; D-Glyceraldehyde; Glycine betaine; Glycerol 2-phosphate; Glycerol 3-phosphate; (R)-Glycerate; Glycerol; Glycine-glycine-glutamine tripeptide; Oxidized glutathione; Reduced glutathione; Guanine; Hydrogen peroxide; H2O; Hydrogen sulfide; H+; Bicarbonate; Hexanesulfonate.

Boundary reactions, extracellular space, both ways: L-Histidine; Hydroquinone; Hypoxanthine; Isobutanol; Isocitrate; Indole 3 acetaldehyde; L-Isoleucine; Indole 3 acetate; Myo-Inositol; Inosine; Iron bound extracellular staphyloferrin A; Iron bound extracellular staphyloferrin B; Potassium; L-Lactate; Lactose; L-Leucine; Lipoate; Laminaribiose; L-Lysine; Lysine-glutamine-glycine tripeptide; Alpha Methyl D glucoside; L-Malate; Maltose; Maltoheptaose; Maltohexaose; Maltotriose; Maltotetraose; D-Mannose; Mannobiose (beta-1,4); 2(alpha-D-Mannosyl)-D-glycerate; Mannotriose (beta-1,4); Beta Methylglucoside; Melibiose; Methanol; Met L ala L C8H16N2O3S; D-Methionine; L-Methionine; L methionine R oxide; L Methionine S oxide; L-methionine-R-sulfoxide; L-Methionine Sulfoxide; Magnesium; Manganese; D-Mannitol 1-phosphate; D-Mannitol; Molybdate; Methanesulfonate; Nitrous oxide; Ammonium; Nitrite; Nitrate; Nitric oxide; O2; Octadecenoate (n-C18:1); L Ornithine; Ornithine; Oxalate; Phenylacetaldehyde; Phenylethyl alcohol; Phenethylamine; L-Phenylalanine; Protoheme; Phosphate; Propanoyl phosphate; Diphosphate; L-Proline; Proline-histidine-glutamine tripeptide; Putrescine; Pyoverdine P putida specific; Raffinose; D-Ribose; Riboflavin C17H20N4O6; L-Rhamnose; Sulfur; Salicylate; Salmochelin-S4; Salmochelin-S4-Fe-III; Salicin; D-Sorbitol; Selenate; D-Serine; L-Serine; Serine-glutamine-glycine tripeptide; Selenite; Sulfite; Sulfate; Spermidine; Staphyloferrin A; Staphyloferrin B; Succinate; Sucrose; Taurine; Tagatose; Thiamin; L-Threonine; Thymidine; 2 4 6 Trinitrotoluene; Trehalose; L-Tryptophan; Thiosulfate; L-Tyrosine; Undecaprenyl diphosphate; Undecaprenyl phosphate; Uracil; Urate; Urea; Uridine; L-Valine; Xanthine; Xylotriose; D-Xylose; Xylan (4 backbone units, 1 glcur side chain); Xylobiose; Zinc.